Metabolic pathways - Aliivibrio wodanis (part 1 of 8)
KEGG pathway awd01100
Organism: Aliivibrio wodanis (Prokaryotes > Bacteria > other Gammaproteobacteria > Aliivibrio)
Genes are placed on KEGG's reference pathway by orthology. The organism may not use every step.
Class: Pathway map

## Fatty acid biosynthesis, elongation (module M00083, complete in this genome)
1) Acetyl-[acyl-carrier protein] + Malonyl-[acyl-carrier protein] <=> Acetoacetyl-[acp]. Acetyl-[acyl-carrier protein] + Malonyl-[acyl-carrier protein] <=> Acetoacetyl-[acp] + CO2 + Acyl-carrier protein (R04355, EC 2.3.1.179, 2.3.1.41). Catalysed by 3-oxoacyl-[acyl-carrier-protein] synthase I: AWOD_I_0823, fabB (AWOD_I_1818); 3-oxoacyl-[acyl-carrier-protein] synthase II: fabF (AWOD_I_0826), fabF (AWOD_I_1861).
2) Acetoacetyl-[acp] <=> (3R)-3-Hydroxybutanoyl-[acyl-carrier protein]. (3R)-3-Hydroxybutanoyl-[acyl-carrier protein] + NADP+ <=> Acetoacetyl-[acp] + NADPH + H+ (R04533, EC 1.1.1.100). Catalysed by 3-oxoacyl-[acyl-carrier protein] reductase: fabG (AWOD_I_0825), fabG (AWOD_I_1863).
3) (3R)-3-Hydroxybutanoyl-[acyl-carrier protein] <=> But-2-enoyl-[acyl-carrier protein]. (3R)-3-Hydroxybutanoyl-[acyl-carrier protein] <=> But-2-enoyl-[acyl-carrier protein] + H2O (R04428, EC 4.2.1.59). Catalysed by 3-hydroxyacyl-[acyl-carrier protein] dehydratase / trans-2-decenoyl-[acyl-carrier protein] isomerase: fabA (AWOD_I_1378); 3-hydroxyacyl-[acyl-carrier-protein] dehydratase: fabZ (AWOD_I_2069).
4) But-2-enoyl-[acyl-carrier protein] <=> Butyryl-[acp]. Butyryl-[acp] + NAD+ <=> But-2-enoyl-[acyl-carrier protein] + NADH + H+ (R04429, EC 1.3.1.9). Catalysed by enoyl-[acyl-carrier protein] reductase / trans-2-enoyl-CoA reductase (NAD+): AWOD_I_0870.
5) Butyryl-[acp] + Malonyl-[acyl-carrier protein] <=> 3-Oxohexanoyl-[acp]. Butyryl-[acp] + Malonyl-[acyl-carrier protein] <=> 3-Oxohexanoyl-[acp] + CO2 + Acyl-carrier protein (R04952, EC 2.3.1.179, 2.3.1.41). Catalysed by 3-oxoacyl-[acyl-carrier-protein] synthase I: AWOD_I_0823, fabB; 3-oxoacyl-[acyl-carrier-protein] synthase II: fabF.
6) 3-Oxohexanoyl-[acp] <=> (3R)-3-Hydroxyhexanoyl-[acyl-carrier protein]. (3R)-3-Hydroxyhexanoyl-[acyl-carrier protein] + NADP+ <=> 3-Oxohexanoyl-[acp] + NADPH + H+ (R04953, EC 1.1.1.100). Catalysed by 3-oxoacyl-[acyl-carrier protein] reductase: fabG.
7) (3R)-3-Hydroxyhexanoyl-[acyl-carrier protein] <=> trans-Hex-2-enoyl-[acp]. (3R)-3-Hydroxyhexanoyl-[acyl-carrier protein] <=> trans-Hex-2-enoyl-[acp] + H2O (R04954, EC 4.2.1.59). Catalysed by 3-hydroxyacyl-[acyl-carrier protein] dehydratase / trans-2-decenoyl-[acyl-carrier protein] isomerase: fabA; 3-hydroxyacyl-[acyl-carrier-protein] dehydratase: fabZ.
8) trans-Hex-2-enoyl-[acp] <=> Hexanoyl-[acp]. Hexanoyl-[acp] + NAD+ <=> trans-Hex-2-enoyl-[acp] + NADH + H+ (R04955, EC 1.3.1.9). Catalysed by enoyl-[acyl-carrier protein] reductase / trans-2-enoyl-CoA reductase (NAD+): AWOD_I_0870.
9) Hexanoyl-[acp] + Malonyl-[acyl-carrier protein] <=> 3-Oxooctanoyl-[acp]. Hexanoyl-[acp] + Malonyl-[acyl-carrier protein] <=> 3-Oxooctanoyl-[acp] + CO2 + Acyl-carrier protein (R04957, EC 2.3.1.179, 2.3.1.41). Catalysed by 3-oxoacyl-[acyl-carrier-protein] synthase I: AWOD_I_0823, fabB; 3-oxoacyl-[acyl-carrier-protein] synthase II: fabF.
10) 3-Oxooctanoyl-[acp] <=> (3R)-3-Hydroxyoctanoyl-[acyl-carrier protein]. (3R)-3-Hydroxyoctanoyl-[acyl-carrier protein] + NADP+ <=> 3-Oxooctanoyl-[acp] + NADPH + H+ (R04536, EC 1.1.1.100). Catalysed by 3-oxoacyl-[acyl-carrier protein] reductase: fabG.
11) (3R)-3-Hydroxyoctanoyl-[acyl-carrier protein] <=> trans-Oct-2-enoyl-[acp]. (3R)-3-Hydroxyoctanoyl-[acyl-carrier protein] <=> trans-Oct-2-enoyl-[acp] + H2O (R04537, EC 4.2.1.59). Catalysed by 3-hydroxyacyl-[acyl-carrier protein] dehydratase / trans-2-decenoyl-[acyl-carrier protein] isomerase: fabA; 3-hydroxyacyl-[acyl-carrier-protein] dehydratase: fabZ.
12) trans-Oct-2-enoyl-[acp] <=> Octanoyl-[acp]. Octanoyl-[acp] + NAD+ <=> trans-Oct-2-enoyl-[acp] + NADH + H+ (R04958, EC 1.3.1.9). Catalysed by enoyl-[acyl-carrier protein] reductase / trans-2-enoyl-CoA reductase (NAD+): AWOD_I_0870.
13) Octanoyl-[acp] + Malonyl-[acyl-carrier protein] <=> 3-Oxodecanoyl-[acp]. Octanoyl-[acp] + Malonyl-[acyl-carrier protein] <=> 3-Oxodecanoyl-[acp] + CO2 + Acyl-carrier protein (R04960, EC 2.3.1.179, 2.3.1.41). Catalysed by 3-oxoacyl-[acyl-carrier-protein] synthase I: AWOD_I_0823, fabB; 3-oxoacyl-[acyl-carrier-protein] synthase II: fabF.
14) 3-Oxodecanoyl-[acp] <=> (3R)-3-Hydroxydecanoyl-[acyl-carrier protein]. (3R)-3-Hydroxydecanoyl-[acyl-carrier protein] + NADP+ <=> 3-Oxodecanoyl-[acp] + NADPH (R04534, EC 1.1.1.100). Catalysed by 3-oxoacyl-[acyl-carrier protein] reductase: fabG.
15) (3R)-3-Hydroxydecanoyl-[acyl-carrier protein] <=> trans-Dec-2-enoyl-[acp]. (3R)-3-Hydroxydecanoyl-[acyl-carrier protein] <=> trans-Dec-2-enoyl-[acp] + H2O (R04535, EC 4.2.1.59). Catalysed by 3-hydroxyacyl-[acyl-carrier protein] dehydratase / trans-2-decenoyl-[acyl-carrier protein] isomerase: fabA; 3-hydroxyacyl-[acyl-carrier-protein] dehydratase: fabZ.
16) trans-Dec-2-enoyl-[acp] <=> Decanoyl-[acp]. Decanoyl-[acp] + NAD+ <=> trans-Dec-2-enoyl-[acp] + NADH + H+ (R04961, EC 1.3.1.9). Catalysed by enoyl-[acyl-carrier protein] reductase / trans-2-enoyl-CoA reductase (NAD+): AWOD_I_0870.
17) Decanoyl-[acp] + Malonyl-[acyl-carrier protein] <=> 3-Oxododecanoyl-[acp]. Decanoyl-[acp] + Malonyl-[acyl-carrier protein] <=> 3-Oxododecanoyl-[acp] + CO2 + Acyl-carrier protein (R04963, EC 2.3.1.179, 2.3.1.41). Catalysed by 3-oxoacyl-[acyl-carrier-protein] synthase I: AWOD_I_0823, fabB; 3-oxoacyl-[acyl-carrier-protein] synthase II: fabF.
18) 3-Oxododecanoyl-[acp] <=> (3R)-3-Hydroxydodecanoyl-[acyl-carrier protein]. (3R)-3-Hydroxydodecanoyl-[acyl-carrier protein] + NADP+ <=> 3-Oxododecanoyl-[acp] + NADPH + H+ (R04964, EC 1.1.1.100). Catalysed by 3-oxoacyl-[acyl-carrier protein] reductase: fabG.
19) (3R)-3-Hydroxydodecanoyl-[acyl-carrier protein] <=> trans-Dodec-2-enoyl-[acp]. (3R)-3-Hydroxydodecanoyl-[acyl-carrier protein] <=> trans-Dodec-2-enoyl-[acp] + H2O (R04965, EC 4.2.1.59). Catalysed by 3-hydroxyacyl-[acyl-carrier protein] dehydratase / trans-2-decenoyl-[acyl-carrier protein] isomerase: fabA; 3-hydroxyacyl-[acyl-carrier-protein] dehydratase: fabZ.
20) trans-Dodec-2-enoyl-[acp] <=> Dodecanoyl-[acyl-carrier protein]. Dodecanoyl-[acyl-carrier protein] + NAD+ <=> trans-Dodec-2-enoyl-[acp] + NADH + H+ (R04724, EC 1.3.1.9). Catalysed by enoyl-[acyl-carrier protein] reductase / trans-2-enoyl-CoA reductase (NAD+): AWOD_I_0870.
21) Dodecanoyl-[acyl-carrier protein] + Malonyl-[acyl-carrier protein] <=> 3-Oxotetradecanoyl-[acp]. Dodecanoyl-[acyl-carrier protein] + Malonyl-[acyl-carrier protein] <=> 3-Oxotetradecanoyl-[acp] + CO2 + Acyl-carrier protein (R04726, EC 2.3.1.179, 2.3.1.41). Catalysed by 3-oxoacyl-[acyl-carrier-protein] synthase I: AWOD_I_0823, fabB; 3-oxoacyl-[acyl-carrier-protein] synthase II: fabF.
22) 3-Oxotetradecanoyl-[acp] <=> (3R)-3-Hydroxytetradecanoyl-[acyl-carrier protein]. (3R)-3-Hydroxytetradecanoyl-[acyl-carrier protein] + NADP+ <=> 3-Oxotetradecanoyl-[acp] + NADPH + H+ (R04566, EC 1.1.1.100). Catalysed by 3-oxoacyl-[acyl-carrier protein] reductase: fabG.
23) (3R)-3-Hydroxytetradecanoyl-[acyl-carrier protein] <=> trans-Tetradec-2-enoyl-[acp]. (3R)-3-Hydroxytetradecanoyl-[acyl-carrier protein] <=> trans-Tetradec-2-enoyl-[acp] + H2O (R04568, EC 4.2.1.59). Catalysed by 3-hydroxyacyl-[acyl-carrier protein] dehydratase / trans-2-decenoyl-[acyl-carrier protein] isomerase: fabA; 3-hydroxyacyl-[acyl-carrier-protein] dehydratase: fabZ.
24) trans-Tetradec-2-enoyl-[acp] <=> Tetradecanoyl-[acp]. Tetradecanoyl-[acp] + NAD+ <=> trans-Tetradec-2-enoyl-[acp] + NADH + H+ (R04966, EC 1.3.1.9). Catalysed by enoyl-[acyl-carrier protein] reductase / trans-2-enoyl-CoA reductase (NAD+): AWOD_I_0870.
25) Tetradecanoyl-[acp] + Malonyl-[acyl-carrier protein] <=> 3-Oxohexadecanoyl-[acp]. Tetradecanoyl-[acp] + Malonyl-[acyl-carrier protein] <=> 3-Oxohexadecanoyl-[acp] + CO2 + Acyl-carrier protein (R04968, EC 2.3.1.179, 2.3.1.41). Catalysed by 3-oxoacyl-[acyl-carrier-protein] synthase I: AWOD_I_0823, fabB; 3-oxoacyl-[acyl-carrier-protein] synthase II: fabF.
26) 3-Oxohexadecanoyl-[acp] <=> (3R)-3-Hydroxypalmitoyl-[acyl-carrier protein]. (3R)-3-Hydroxypalmitoyl-[acyl-carrier protein] + NADP+ <=> 3-Oxohexadecanoyl-[acp] + NADPH + H+ (R04543, EC 1.1.1.100). Catalysed by 3-oxoacyl-[acyl-carrier protein] reductase: fabG.
27) (3R)-3-Hydroxypalmitoyl-[acyl-carrier protein] <=> trans-Hexadec-2-enoyl-[acp]. (3R)-3-Hydroxypalmitoyl-[acyl-carrier protein] <=> trans-Hexadec-2-enoyl-[acp] + H2O (R04544, EC 4.2.1.59). Catalysed by 3-hydroxyacyl-[acyl-carrier protein] dehydratase / trans-2-decenoyl-[acyl-carrier protein] isomerase: fabA; 3-hydroxyacyl-[acyl-carrier-protein] dehydratase: fabZ.
28) trans-Hexadec-2-enoyl-[acp] <=> Hexadecanoyl-[acp]. Hexadecanoyl-[acp] + NAD+ <=> trans-Hexadec-2-enoyl-[acp] + NADH + H+ (R04969, EC 1.3.1.9). Catalysed by enoyl-[acyl-carrier protein] reductase / trans-2-enoyl-CoA reductase (NAD+): AWOD_I_0870.

## beta-Oxidation (module M00087, complete in this genome)
1) Palmitoyl-CoA <=> trans-Hexadec-2-enoyl-CoA. Palmitoyl-CoA + FAD <=> trans-Hexadec-2-enoyl-CoA + FADH2 (R01279, EC 1.3.99.-). Catalysed by acyl-CoA dehydrogenase: fadE (AWOD_I_2051).
2) trans-Hexadec-2-enoyl-CoA <=> (S)-3-Hydroxyhexadecanoyl-CoA. (S)-3-Hydroxyhexadecanoyl-CoA <=> trans-Hexadec-2-enoyl-CoA + H2O (R04738, EC 4.2.1.17). Catalysed by 3-hydroxyacyl-CoA dehydrogenase / enoyl-CoA hydratase / 3-hydroxybutyryl-CoA epimerase: fadJ (AWOD_I_1931); 3-hydroxyacyl-CoA dehydrogenase / enoyl-CoA hydratase / 3-hydroxybutyryl-CoA epimerase / enoyl-CoA isomerase: fadB (AWOD_I_0025).
3) (S)-3-Hydroxyhexadecanoyl-CoA <=> 3-Oxopalmitoyl-CoA. (S)-3-Hydroxyhexadecanoyl-CoA + NAD+ <=> 3-Oxopalmitoyl-CoA + NADH + H+ (R04737, EC 1.1.1.35). Catalysed by 3-hydroxyacyl-CoA dehydrogenase / enoyl-CoA hydratase / 3-hydroxybutyryl-CoA epimerase: fadJ; 3-hydroxyacyl-CoA dehydrogenase / enoyl-CoA hydratase / 3-hydroxybutyryl-CoA epimerase / enoyl-CoA isomerase: fadB.
4) 3-Oxopalmitoyl-CoA <=> Tetradecanoyl-CoA + Acetyl-CoA. Tetradecanoyl-CoA + Acetyl-CoA <=> CoA + 3-Oxopalmitoyl-CoA (R03991, EC 2.3.1.16). Catalysed by acetyl-CoA acyltransferase: fadA (AWOD_I_0024), fadI (AWOD_I_1932).
5) Tetradecanoyl-CoA <=> trans-Tetradec-2-enoyl-CoA. Tetradecanoyl-CoA + FAD <=> trans-Tetradec-2-enoyl-CoA + FADH2 (R03990, EC 1.3.99.-). Catalysed by acyl-CoA dehydrogenase: fadE.
6) trans-Tetradec-2-enoyl-CoA <=> (S)-3-Hydroxytetradecanoyl-CoA. (S)-3-Hydroxytetradecanoyl-CoA <=> trans-Tetradec-2-enoyl-CoA + H2O (R04740, EC 4.2.1.17). Catalysed by 3-hydroxyacyl-CoA dehydrogenase / enoyl-CoA hydratase / 3-hydroxybutyryl-CoA epimerase: fadJ; 3-hydroxyacyl-CoA dehydrogenase / enoyl-CoA hydratase / 3-hydroxybutyryl-CoA epimerase / enoyl-CoA isomerase: fadB.
7) (S)-3-Hydroxytetradecanoyl-CoA <=> 3-Oxotetradecanoyl-CoA. (S)-3-Hydroxytetradecanoyl-CoA + NAD+ <=> 3-Oxotetradecanoyl-CoA + NADH (R04739, EC 1.1.1.35). Catalysed by 3-hydroxyacyl-CoA dehydrogenase / enoyl-CoA hydratase / 3-hydroxybutyryl-CoA epimerase: fadJ; 3-hydroxyacyl-CoA dehydrogenase / enoyl-CoA hydratase / 3-hydroxybutyryl-CoA epimerase / enoyl-CoA isomerase: fadB.
8) 3-Oxotetradecanoyl-CoA <=> Lauroyl-CoA + Acetyl-CoA. Lauroyl-CoA + Acetyl-CoA <=> CoA + 3-Oxotetradecanoyl-CoA (R03858, EC 2.3.1.16). Catalysed by acetyl-CoA acyltransferase: fadA, fadI.
9) Lauroyl-CoA <=> 2-trans-Dodecenoyl-CoA. Lauroyl-CoA + FAD <=> 2-trans-Dodecenoyl-CoA + FADH2 (R03857, EC 1.3.99.-). Catalysed by acyl-CoA dehydrogenase: fadE.
10) 2-trans-Dodecenoyl-CoA <=> (S)-3-Hydroxydodecanoyl-CoA. (S)-3-Hydroxydodecanoyl-CoA <=> 2-trans-Dodecenoyl-CoA + H2O (R04170, EC 4.2.1.17). Catalysed by 3-hydroxyacyl-CoA dehydrogenase / enoyl-CoA hydratase / 3-hydroxybutyryl-CoA epimerase: fadJ; 3-hydroxyacyl-CoA dehydrogenase / enoyl-CoA hydratase / 3-hydroxybutyryl-CoA epimerase / enoyl-CoA isomerase: fadB.
11) (S)-3-Hydroxydodecanoyl-CoA <=> 3-Oxododecanoyl-CoA. (S)-3-Hydroxydodecanoyl-CoA + NAD+ <=> 3-Oxododecanoyl-CoA + NADH + H+ (R04741, EC 1.1.1.35). Catalysed by 3-hydroxyacyl-CoA dehydrogenase / enoyl-CoA hydratase / 3-hydroxybutyryl-CoA epimerase: fadJ; 3-hydroxyacyl-CoA dehydrogenase / enoyl-CoA hydratase / 3-hydroxybutyryl-CoA epimerase / enoyl-CoA isomerase: fadB.
12) 3-Oxododecanoyl-CoA <=> Decanoyl-CoA + Acetyl-CoA. Decanoyl-CoA + Acetyl-CoA <=> CoA + 3-Oxododecanoyl-CoA (R04742, EC 2.3.1.16). Catalysed by acetyl-CoA acyltransferase: fadA, fadI.
13) Decanoyl-CoA <=> trans-Dec-2-enoyl-CoA. Decanoyl-CoA + FAD <=> trans-Dec-2-enoyl-CoA + FADH2 (R04754, EC 1.3.99.-). Catalysed by acyl-CoA dehydrogenase: fadE.
14) trans-Dec-2-enoyl-CoA <=> (S)-Hydroxydecanoyl-CoA. (S)-Hydroxydecanoyl-CoA <=> trans-Dec-2-enoyl-CoA + H2O (R04744, EC 4.2.1.17). Catalysed by 3-hydroxyacyl-CoA dehydrogenase / enoyl-CoA hydratase / 3-hydroxybutyryl-CoA epimerase: fadJ; 3-hydroxyacyl-CoA dehydrogenase / enoyl-CoA hydratase / 3-hydroxybutyryl-CoA epimerase / enoyl-CoA isomerase: fadB.
15) (S)-Hydroxydecanoyl-CoA <=> 3-Oxodecanoyl-CoA. Reaction R04743. No gene is listed for this step.
16) 3-Oxodecanoyl-CoA <=> Octanoyl-CoA + Acetyl-CoA. Octanoyl-CoA + Acetyl-CoA <=> CoA + 3-Oxodecanoyl-CoA (R03778, EC 2.3.1.16). Catalysed by acetyl-CoA acyltransferase: fadA, fadI.
17) Octanoyl-CoA <=> trans-Oct-2-enoyl-CoA. Octanoyl-CoA + FAD <=> trans-Oct-2-enoyl-CoA + FADH2 (R03777, EC 1.3.99.-). Catalysed by acyl-CoA dehydrogenase: fadE.
18) trans-Oct-2-enoyl-CoA <=> (S)-3-Hydroxyoctanoyl-CoA. (S)-3-Hydroxyoctanoyl-CoA <=> trans-Oct-2-enoyl-CoA + H2O (R04746, EC 4.2.1.17). Catalysed by 3-hydroxyacyl-CoA dehydrogenase / enoyl-CoA hydratase / 3-hydroxybutyryl-CoA epimerase: fadJ; 3-hydroxyacyl-CoA dehydrogenase / enoyl-CoA hydratase / 3-hydroxybutyryl-CoA epimerase / enoyl-CoA isomerase: fadB.
19) (S)-3-Hydroxyoctanoyl-CoA <=> 3-Oxooctanoyl-CoA. (S)-3-Hydroxyoctanoyl-CoA + NAD+ <=> 3-Oxooctanoyl-CoA + NADH + H+ (R04745, EC 1.1.1.35). Catalysed by 3-hydroxyacyl-CoA dehydrogenase / enoyl-CoA hydratase / 3-hydroxybutyryl-CoA epimerase: fadJ; 3-hydroxyacyl-CoA dehydrogenase / enoyl-CoA hydratase / 3-hydroxybutyryl-CoA epimerase / enoyl-CoA isomerase: fadB.
20) 3-Oxooctanoyl-CoA <=> Hexanoyl-CoA + Acetyl-CoA. Hexanoyl-CoA + Acetyl-CoA <=> CoA + 3-Oxooctanoyl-CoA (R04747, EC 2.3.1.16). Catalysed by acetyl-CoA acyltransferase: fadA, fadI.
21) Hexanoyl-CoA <=> trans-Hex-2-enoyl-CoA. Hexanoyl-CoA + FAD <=> trans-Hex-2-enoyl-CoA + FADH2 (R04751, EC 1.3.99.-). Catalysed by acyl-CoA dehydrogenase: fadE.
22) trans-Hex-2-enoyl-CoA <=> (S)-Hydroxyhexanoyl-CoA. (S)-Hydroxyhexanoyl-CoA <=> trans-Hex-2-enoyl-CoA + H2O (R04749, EC 4.2.1.17). Catalysed by 3-hydroxyacyl-CoA dehydrogenase / enoyl-CoA hydratase / 3-hydroxybutyryl-CoA epimerase: fadJ; 3-hydroxyacyl-CoA dehydrogenase / enoyl-CoA hydratase / 3-hydroxybutyryl-CoA epimerase / enoyl-CoA isomerase: fadB.
23) (S)-Hydroxyhexanoyl-CoA <=> 3-Oxohexanoyl-CoA. (S)-Hydroxyhexanoyl-CoA + NAD+ <=> 3-Oxohexanoyl-CoA + NADH + H+ (R04748, EC 1.1.1.35). Catalysed by 3-hydroxyacyl-CoA dehydrogenase / enoyl-CoA hydratase / 3-hydroxybutyryl-CoA epimerase: fadJ; 3-hydroxyacyl-CoA dehydrogenase / enoyl-CoA hydratase / 3-hydroxybutyryl-CoA epimerase / enoyl-CoA isomerase: fadB.
24) 3-Oxohexanoyl-CoA <=> Butanoyl-CoA + Acetyl-CoA. Acetyl-CoA + Butanoyl-CoA <=> CoA + 3-Oxohexanoyl-CoA (R01177, EC 2.3.1.16). Catalysed by acetyl-CoA acyltransferase: fadA, fadI.
25) Butanoyl-CoA <=> Crotonoyl-CoA. Butanoyl-CoA + FAD <=> FADH2 + Crotonoyl-CoA (R01175, EC 1.3.99.-). Catalysed by acyl-CoA dehydrogenase: fadE.
26) Crotonoyl-CoA <=> (S)-3-Hydroxybutanoyl-CoA. (S)-3-Hydroxybutanoyl-CoA <=> Crotonoyl-CoA + H2O (R03026, EC 4.2.1.17). Catalysed by 3-hydroxyacyl-CoA dehydrogenase / enoyl-CoA hydratase / 3-hydroxybutyryl-CoA epimerase: fadJ; 3-hydroxyacyl-CoA dehydrogenase / enoyl-CoA hydratase / 3-hydroxybutyryl-CoA epimerase / enoyl-CoA isomerase: fadB.
27) (S)-3-Hydroxybutanoyl-CoA <=> Acetoacetyl-CoA. (S)-3-Hydroxybutanoyl-CoA + NAD+ <=> Acetoacetyl-CoA + NADH + H+ (R01975, EC 1.1.1.35). Catalysed by 3-hydroxyacyl-CoA dehydrogenase / enoyl-CoA hydratase / 3-hydroxybutyryl-CoA epimerase: fadJ; 3-hydroxyacyl-CoA dehydrogenase / enoyl-CoA hydratase / 3-hydroxybutyryl-CoA epimerase / enoyl-CoA isomerase: fadB.
28) Acetoacetyl-CoA <=> Acetyl-CoA. 2 Acetyl-CoA <=> CoA + Acetoacetyl-CoA (R00238, EC 2.3.1.16). Catalysed by acetyl-CoA acyltransferase: fadA, fadI.

## Tetrahydrofolate biosynthesis, GTP => THF (module M00126, complete in this genome)
1) GTP <=> Formamidopyrimidine nucleoside triphosphate. GTP + H2O <=> Formamidopyrimidine nucleoside triphosphate (R00428, EC 3.5.4.16). Catalysed by GTP cyclohydrolase IA: folE (AWOD_I_1712).
2) Formamidopyrimidine nucleoside triphosphate <=> 2,5-Diaminopyrimidine nucleoside triphosphate. Formamidopyrimidine nucleoside triphosphate + H2O <=> 2,5-Diaminopyrimidine nucleoside triphosphate + Formate (R05046, EC 3.5.4.16). Catalysed by GTP cyclohydrolase IA: folE.
3) 2,5-Diaminopyrimidine nucleoside triphosphate <=> 2,5-Diamino-6-(5'-triphosphoryl-3',4'-trihydroxy-2'-oxopentyl)-amino-4-oxopyrimidine (R05048, EC 3.5.4.16). Catalysed by GTP cyclohydrolase IA: folE.
4) 2,5-Diamino-6-(5'-triphosphoryl-3',4'-trihydroxy-2'-oxopentyl)-amino-4-oxopyrimidine <=> 7,8-Dihydroneopterin 3'-triphosphate. 7,8-Dihydroneopterin 3'-triphosphate + H2O <=> 2,5-Diamino-6-(5'-triphosphoryl-3',4'-trihydroxy-2'-oxopentyl)-amino-4-oxopyrimidine (R04639, EC 3.5.4.16). Catalysed by GTP cyclohydrolase IA: folE.
5) 7,8-Dihydroneopterin 3'-triphosphate <=> Dihydroneopterin phosphate. 7,8-Dihydroneopterin 3'-triphosphate + H2O <=> Dihydroneopterin phosphate + Diphosphate (R04638, EC 3.6.1.67). Catalysed by dihydroneopterin triphosphate diphosphatase: AWOD_I_1299.
6) Dihydroneopterin phosphate <=> 7,8-Dihydroneopterin. Reaction R04621. No gene is listed for this step.
7) 7,8-Dihydroneopterin <=> 6-(Hydroxymethyl)-7,8-dihydropterin. 7,8-Dihydroneopterin <=> Glycolaldehyde + 6-(Hydroxymethyl)-7,8-dihydropterin (R03504, EC 4.1.2.25). Catalysed by 7,8-dihydroneopterin aldolase/epimerase/oxygenase: folB (AWOD_I_0353).
8) 6-(Hydroxymethyl)-7,8-dihydropterin <=> 6-Hydroxymethyl-7,8-dihydropterin diphosphate. ATP + 6-(Hydroxymethyl)-7,8-dihydropterin <=> AMP + 6-Hydroxymethyl-7,8-dihydropterin diphosphate (R03503, EC 2.7.6.3). Catalysed by 2-amino-4-hydroxy-6-hydroxymethyldihydropteridine diphosphokinase: folK-1 (AWOD_I_0354), folK (AWOD_I_0428).
9) From the product of step 7: 6-(Hydroxymethyl)-7,8-dihydropterin <=> Dihydropteroate. 6-(Hydroxymethyl)-7,8-dihydropterin + 4-Aminobenzoate <=> Dihydropteroate + H2O (R03066, EC 2.5.1.15). Catalysed by dihydropteroate synthase: folP (AWOD_I_0474).
10) From the product of step 8: 6-Hydroxymethyl-7,8-dihydropterin diphosphate <=> Dihydropteroate. 6-Hydroxymethyl-7,8-dihydropterin diphosphate + 4-Aminobenzoate <=> Diphosphate + Dihydropteroate (R03067, EC 2.5.1.15). Catalysed by dihydropteroate synthase: folP.
11) Dihydropteroate <=> Dihydrofolate. ATP + Dihydropteroate + L-Glutamate <=> ADP + Orthophosphate + Dihydrofolate (R02237, EC 6.3.2.12, 6.3.2.17). Catalysed by dihydrofolate synthase / folylpolyglutamate synthase: folC (AWOD_I_1812).
12) Dihydrofolate <=> Tetrahydrofolate. Tetrahydrofolate + NAD+ <=> Dihydrofolate + NADH + H+ (R00936, EC 1.5.1.3). Catalysed by dihydrofolate reductase: AWOD_I_2395. Alternatively: Tetrahydrofolate + NADP+ <=> Dihydrofolate + NADPH + H+ (R00939, EC 1.5.1.3). Catalysed by dihydrofolate reductase: AWOD_I_2395.

## De novo purine biosynthesis, PRPP + glutamine => IMP (module M00048, complete in this genome)
1) 5-Phospho-alpha-D-ribose 1-diphosphate + L-Glutamine <=> 5-Phosphoribosylamine. 5-Phosphoribosylamine + Diphosphate + L-Glutamate <=> L-Glutamine + 5-Phospho-alpha-D-ribose 1-diphosphate + H2O (R01072, EC 2.4.2.14). Catalysed by amidophosphoribosyltransferase: purF (AWOD_I_1809).
2) 5-Phosphoribosylamine <=> 5'-Phosphoribosylglycinamide. ATP + 5-Phosphoribosylamine + Glycine <=> ADP + Orthophosphate + 5'-Phosphoribosylglycinamide (R04144, EC 6.3.4.13). Catalysed by phosphoribosylamine---glycine ligase: purD (AWOD_I_2490).
3) 5'-Phosphoribosylglycinamide <=> 5'-Phosphoribosyl-N-formylglycinamide. 10-Formyltetrahydrofolate + 5'-Phosphoribosylglycinamide <=> Tetrahydrofolate + 5'-Phosphoribosyl-N-formylglycinamide (R04325, EC 2.1.2.2). Catalysed by phosphoribosylglycinamide formyltransferase 1: purN (AWOD_I_2048). Alternatively: Formate + ATP + 5'-Phosphoribosylglycinamide <=> ADP + Orthophosphate + 5'-Phosphoribosyl-N-formylglycinamide (R06974, EC 6.3.1.21). Catalysed by phosphoribosylglycinamide formyltransferase 2: purT (AWOD_I_1576).
4) 5'-Phosphoribosyl-N-formylglycinamide <=> 2-(Formamido)-N1-(5'-phosphoribosyl)acetamidine. ATP + 5'-Phosphoribosyl-N-formylglycinamide + L-Glutamine + H2O <=> ADP + Orthophosphate + 2-(Formamido)-N1-(5'-phosphoribosyl)acetamidine + L-Glutamate (R04463, EC 6.3.5.3). Catalysed by phosphoribosylformylglycinamidine synthase: purL (AWOD_I_0632).
5) 2-(Formamido)-N1-(5'-phosphoribosyl)acetamidine <=> Aminoimidazole ribotide. ATP + 2-(Formamido)-N1-(5'-phosphoribosyl)acetamidine <=> ADP + Orthophosphate + Aminoimidazole ribotide (R04208, EC 6.3.3.1). Catalysed by phosphoribosylformylglycinamidine cyclo-ligase: purM (AWOD_I_2047).
6) Aminoimidazole ribotide <=> 5-Carboxyamino-1-(5-phospho-D-ribosyl)imidazole. ATP + Aminoimidazole ribotide + HCO3- <=> ADP + Orthophosphate + 5-Carboxyamino-1-(5-phospho-D-ribosyl)imidazole (R07404, EC 6.3.4.18). Catalysed by 5-(carboxyamino)imidazole ribonucleotide synthase: purK (AWOD_I_2602).
7) 5-Carboxyamino-1-(5-phospho-D-ribosyl)imidazole <=> 1-(5-Phospho-D-ribosyl)-5-amino-4-imidazolecarboxylate (R07405, EC 5.4.99.18). Catalysed by 5-(carboxyamino)imidazole ribonucleotide mutase: purE (AWOD_I_2601).
8) 1-(5-Phospho-D-ribosyl)-5-amino-4-imidazolecarboxylate <=> 1-(5'-Phosphoribosyl)-5-amino-4-(N-succinocarboxamide)-imidazole. ATP + 1-(5-Phospho-D-ribosyl)-5-amino-4-imidazolecarboxylate + L-Aspartate <=> ADP + Orthophosphate + 1-(5'-Phosphoribosyl)-5-amino-4-(N-succinocarboxamide)-imidazole (R04591, EC 6.3.2.6). Catalysed by phosphoribosylaminoimidazole-succinocarboxamide synthase: purC (AWOD_I_1587).
9) 1-(5'-Phosphoribosyl)-5-amino-4-(N-succinocarboxamide)-imidazole <=> 1-(5'-Phosphoribosyl)-5-amino-4-imidazolecarboxamide. 1-(5'-Phosphoribosyl)-5-amino-4-(N-succinocarboxamide)-imidazole <=> Fumarate + 1-(5'-Phosphoribosyl)-5-amino-4-imidazolecarboxamide (R04559, EC 4.3.2.2). Catalysed by adenylosuccinate lyase: purB (AWOD_I_1904).
10) 1-(5'-Phosphoribosyl)-5-amino-4-imidazolecarboxamide <=> 1-(5'-Phosphoribosyl)-5-formamido-4-imidazolecarboxamide. 10-Formyltetrahydrofolate + 1-(5'-Phosphoribosyl)-5-amino-4-imidazolecarboxamide <=> Tetrahydrofolate + 1-(5'-Phosphoribosyl)-5-formamido-4-imidazolecarboxamide (R04560, EC 2.1.2.3). Catalysed by phosphoribosylaminoimidazolecarboxamide formyltransferase / IMP cyclohydrolase: purH (AWOD_I_2489).
11) 1-(5'-Phosphoribosyl)-5-formamido-4-imidazolecarboxamide <=> IMP. IMP + H2O <=> 1-(5'-Phosphoribosyl)-5-formamido-4-imidazolecarboxamide (R01127, EC 3.5.4.10). Catalysed by phosphoribosylaminoimidazolecarboxamide formyltransferase / IMP cyclohydrolase: purH.

## Pentose phosphate pathway (Pentose phosphate cycle) (module M00004, complete in this genome)
1) beta-D-Glucose 6-phosphate <=> D-Glucono-1,5-lactone 6-phosphate. beta-D-Glucose 6-phosphate + NADP+ <=> D-Glucono-1,5-lactone 6-phosphate + NADPH + H+ (R02736, EC 1.1.1.363, 1.1.1.49). Catalysed by glucose-6-phosphate 1-dehydrogenase: zwf (AWOD_II_0533). Alternatively: beta-D-Glucose 6-phosphate + NAD+ <=> D-Glucono-1,5-lactone 6-phosphate + NADH + H+ (R10907, EC 1.1.1.363). Catalysed by glucose-6-phosphate 1-dehydrogenase: zwf.
2) D-Glucono-1,5-lactone 6-phosphate <=> 6-Phospho-D-gluconate. D-Glucono-1,5-lactone 6-phosphate + H2O <=> 6-Phospho-D-gluconate (R02035, EC 3.1.1.31). Catalysed by 6-phosphogluconolactonase: pgl (AWOD_II_0534).
3) 6-Phospho-D-gluconate <=> D-Ribulose 5-phosphate. 6-Phospho-D-gluconate + NADP+ <=> D-Ribulose 5-phosphate + CO2 + NADPH + H+ (R01528, EC 1.1.1.44). Catalysed by 6-phosphogluconate dehydrogenase: gnd (AWOD_II_0535). Alternatively: 6-Phospho-D-gluconate + NAD+ <=> D-Ribulose 5-phosphate + CO2 + NADH + H+ (R10221, EC 1.1.1.343). Catalysed by 6-phosphogluconate dehydrogenase: gnd.
4) D-Ribulose 5-phosphate <=> D-Xylulose 5-phosphate (R01529, EC 5.1.3.1). Catalysed by ribulose-phosphate 3-epimerase: rpe (AWOD_I_0312).
5) From the product of step 3: D-Ribulose 5-phosphate <=> D-Ribose 5-phosphate. D-Ribose 5-phosphate <=> D-Ribulose 5-phosphate (R01056, EC 5.3.1.6). Catalysed by ribose 5-phosphate isomerase A: rpiA (AWOD_I_2186).
6) D-Ribose 5-phosphate + D-Xylulose 5-phosphate <=> Sedoheptulose 7-phosphate + D-Glyceraldehyde 3-phosphate. Sedoheptulose 7-phosphate + D-Glyceraldehyde 3-phosphate <=> D-Ribose 5-phosphate + D-Xylulose 5-phosphate (R01641, EC 2.2.1.1). Catalysed by transketolase: tktA (AWOD_II_0484), tktA (AWOD_I_2244).
7) Sedoheptulose 7-phosphate + D-Glyceraldehyde 3-phosphate <=> D-Erythrose 4-phosphate + D-Fructose 6-phosphate (R08575, EC 2.2.1.2). Catalysed by transaldolase: talB (AWOD_II_0485).
8) D-Erythrose 4-phosphate + D-Xylulose 5-phosphate <=> D-Fructose 6-phosphate + D-Glyceraldehyde 3-phosphate. D-Fructose 6-phosphate + D-Glyceraldehyde 3-phosphate <=> D-Erythrose 4-phosphate + D-Xylulose 5-phosphate (R01067, EC 2.2.1.1). Catalysed by transketolase: tktA.
9) D-Fructose 6-phosphate <=> alpha-D-Glucose 6-phosphate. alpha-D-Glucose 6-phosphate <=> D-Fructose 6-phosphate (R13199, EC 5.3.1.9). Catalysed by glucose-6-phosphate isomerase: pgi (AWOD_I_2376).
10) alpha-D-Glucose 6-phosphate <=> beta-D-Glucose 6-phosphate (R02739, EC 5.1.3.15, 5.3.1.9). Catalysed by glucose-6-phosphate 1-epimerase: yeaD (AWOD_I_0894); glucose-6-phosphate isomerase: pgi.

## Citrate cycle (TCA cycle, Krebs cycle) (module M00009, complete in this genome)
1) Acetyl-CoA + Oxaloacetate <=> Citrate. Citrate + CoA <=> Acetyl-CoA + H2O + Oxaloacetate (R00351, EC 2.3.3.1). Catalysed by citrate synthase: gltA (AWOD_I_0785).
2) Citrate <=> Isocitrate. Citrate <=> cis-Aconitate + H2O (R01325, EC 4.2.1.3). Catalysed by aconitate hydratase 2 / 2-methylisocitrate dehydratase: acnB (AWOD_I_0437). Then: Isocitrate <=> cis-Aconitate + H2O (R01900, EC 4.2.1.3). Catalysed by aconitate hydratase 2 / 2-methylisocitrate dehydratase: acnB. Alternatively: Citrate <=> Isocitrate (R01324, EC 4.2.1.3). Catalysed by aconitate hydratase 2 / 2-methylisocitrate dehydratase: acnB.
3) Isocitrate <=> 2-Oxoglutarate. Isocitrate + NADP+ <=> Oxalosuccinate + NADPH + H+ (R01899, EC 1.1.1.42). Catalysed by isocitrate dehydrogenase: icd (AWOD_I_1898). Then: Oxalosuccinate <=> 2-Oxoglutarate + CO2 (R00268, EC 1.1.1.42). Catalysed by isocitrate dehydrogenase: icd. Alternatively: Isocitrate + NADP+ <=> 2-Oxoglutarate + CO2 + NADPH + H+ (R00267, EC 1.1.1.42). Catalysed by isocitrate dehydrogenase: icd.
